bsubtilis (hollowjellyfish0405/GEM-Analysis-gapseq-AlphaGEM-Zebrafish): glutathione degradation (DUG pathway-yeast)
Organism: an organism or community that the file does not name
13 reactions and 3 genes.

- H2O + GSH => L-Glutamate + Cys-Gly in the cytosol. glutathione gamma-glutamylaminopeptidase (EC 3.4.19.13), encoded by sp_O05218_O05218 or sp_P54422_P54422.
- H2O + L-alanine-L-glutamate <=> L-Glutamate + L-Alanine in the cytosol. L-alanyl-gamma-L-glutamate peptidase (EC 3.4.13.18), encoded by sp_O32106_O32106.
- H2O + Cys-Gly => Glycine + L-Cysteine in the cytosol. L-cysteinylglycine dipeptidase (EC 3.4.11.1, 3.4.1.1), encoded by sp_O32106_O32106.
- H2O + Carnosine <=> beta-Alanine + L-Histidine in the cytosol. Nalpha-(beta-alanyl)-L-histidine hydrolase (EC 3.4.13.18), encoded by sp_O32106_O32106.
- H2O + Homocarnosine <=> L-Histidine + GABA in the cytosol. alpha-Aminobutyryl histidine hydrolase (EC 3.4.13.18), encoded by sp_O32106_O32106.
- H2O + ala-L-asp-L => L-Aspartate + L-Alanine in the cytosol. aminopeptidase (EC 3.4.13.18), encoded by sp_O32106_O32106.
- H2O + Gly-Met => L-Methionine + Glycine in the cytosol. aminopeptidase (EC 3.4.13.18), encoded by sp_O32106_O32106.
- H2O + gly-asp-L => L-Aspartate + Glycine in the cytosol. aminopeptidase (EC 3.4.13.18), encoded by sp_O32106_O32106.
- H2O + Ala-Gln => L-Glutamine + L-Alanine in the cytosol. aminopeptidase (EC 3.4.13.18), encoded by sp_O32106_O32106.
- H2O + L-alanylglycine => Glycine + L-Alanine in the cytosol. aminopeptidase (EC 3.4.13.18), encoded by sp_O32106_O32106.
- H2O + Ala-His => L-Alanine + L-Histidine in the cytosol. aminopeptidase (EC 3.4.13.18), encoded by sp_O32106_O32106.
- H2O + Ala-Leu => L-Alanine + L-Leucine in the cytosol. aminopeptidase (EC 3.4.13.18), encoded by sp_O32106_O32106.
- H2O + Gly-Gln => L-Glutamine + Glycine in the cytosol. aminopeptidase (EC 3.4.13.18), encoded by sp_O32106_O32106.

Genes: sp_O05218_O05218, sp_P54422_P54422, sp_O32106_O32106